# Nucleotide metabolism - Ochrobactrum sp. BTU1
KEGG pathway occ01232
Organism: Ochrobactrum sp. BTU1 (Prokaryotes > Bacteria > Alphaproteobacteria > Ochrobactrum)
Genes are placed on KEGG's reference pathway by orthology. The organism may not use every step.
Only part of this genome's gene assignments is listed here.
Class: Pathway map

[Guanine ribonucleotide biosynthesis, IMP => GDP,GTP (module M00050, complete in this genome)]
1. IMP => Xanthosine 5'-phosphate. IMP + NAD+ + H2O <=> Xanthosine 5'-phosphate + NADH + H+ (R01130, EC 1.1.1.205). Catalysed by IMP dehydrogenase: guaB (KMS41_17595).
2. Xanthosine 5'-phosphate => GMP. ATP + Xanthosine 5'-phosphate + Ammonia <=> AMP + Diphosphate + GMP (R01230, EC 6.3.5.2). Catalysed by GMP synthase (glutamine-hydrolysing): guaA (KMS41_17565). Alternatively: ATP + Xanthosine 5'-phosphate + L-Glutamine + H2O <=> AMP + Diphosphate + GMP + L-Glutamate (R01231, EC 6.3.5.2). Catalysed by GMP synthase (glutamine-hydrolysing): guaA.
3. GMP <=> GDP. ATP + GMP <=> ADP + GDP (R00332, EC 2.7.4.8). Catalysed by guanylate kinase: gmk (KMS41_02355).
4. GDP <=> GTP. ATP + GDP <=> ADP + GTP (R00330, EC 2.7.4.6). Catalysed by nucleoside-diphosphate kinase: ndk (KMS41_03305).

[Pyrimidine ribonucleotide biosynthesis, UMP => UDP/UTP,CDP/CTP (module M00052, complete in this genome)]
1. UMP <=> UDP. ATP + UMP <=> ADP + UDP (R00158, EC 2.7.4.22). Catalysed by uridylate kinase: pyrH (KMS41_05795).
2. UDP <=> UTP. ATP + UDP <=> ADP + UTP (R00156, EC 2.7.4.6). Catalysed by nucleoside-diphosphate kinase: ndk.
3. UTP => CTP. ATP + UTP + Ammonia <=> ADP + Orthophosphate + CTP (R00571, EC 6.3.4.2). Catalysed by CTP synthase: KMS41_05680. Alternatively: ATP + UTP + L-Glutamine + H2O <=> ADP + Orthophosphate + CTP + L-Glutamate (R00573, EC 6.3.4.2). Catalysed by CTP synthase: KMS41_05680.
4. CTP <=> CDP. ATP + CDP <=> ADP + CTP (R00570, EC 2.7.4.6). Catalysed by nucleoside-diphosphate kinase: ndk.

[Pyrimidine deoxyribonucleotide biosynthesis, UDP => dTTP (module M00938, complete in this genome)]
1. UDP <=> dUDP. dUDP + Thioredoxin disulfide + H2O <=> Thioredoxin + UDP (R02018, EC 1.17.4.1). Catalysed by ribonucleoside-diphosphate reductase beta chain: nrdF (KMS41_18455).
2. dUDP <=> dUTP. ATP + dUDP <=> ADP + dUTP (R02331, EC 2.7.4.6). Catalysed by nucleoside-diphosphate kinase: ndk.
3. dUTP => dUMP. dUTP + H2O <=> dUMP + Diphosphate (R02100, EC 3.6.1.23). Catalysed by dUTP diphosphatase: dut (KMS41_08875).
4. dUMP => dTMP. Reaction R02101 or R06613.
5. dTMP => dTDP. ATP + dTMP <=> ADP + dTDP (R02094, EC 2.7.4.9). Catalysed by dTMP kinase: tmk (KMS41_04690).
6. dTDP <=> dTTP. ATP + dTDP <=> ADP + dTTP (R02093, EC 2.7.4.6). Catalysed by nucleoside-diphosphate kinase: ndk.

[Deoxyribonucleotide biosynthesis, ADP/GDP/CDP/UDP => dATP/dGTP/dCTP/dUTP (module M00053, partly present)]
1. ADP => dADP. dADP + Thioredoxin disulfide + H2O <=> Thioredoxin + ADP (R02017, EC 1.17.4.1). Catalysed by ribonucleoside-diphosphate reductase beta chain: nrdF.
2. dADP <=> dATP. ATP + dADP <=> ADP + dATP (R01137, EC 2.7.4.6). Catalysed by nucleoside-diphosphate kinase: ndk.
3. New starting compound: GDP => dGDP. dGDP + Thioredoxin disulfide + H2O <=> GDP + Thioredoxin (R02019, EC 1.17.4.1). Catalysed by ribonucleoside-diphosphate reductase beta chain: nrdF.
4. dGDP <=> dGTP. ATP + dGDP <=> ADP + dGTP (R01857, EC 2.7.4.6). Catalysed by nucleoside-diphosphate kinase: ndk.
5. New starting compound: CDP => dCDP. dCDP + Thioredoxin disulfide + H2O <=> Thioredoxin + CDP (R02024, EC 1.17.4.1). Catalysed by ribonucleoside-diphosphate reductase beta chain: nrdF.
6. dCDP <=> dCTP. ATP + dCDP <=> ADP + dCTP (R02326, EC 2.7.4.6). Catalysed by nucleoside-diphosphate kinase: ndk.
7. New starting compound: UDP <=> dUDP. Reaction R02018 (nrdF), as in step 1 of module M00938.
8. dUDP <=> dUTP. Reaction R02331 (ndk), as in step 2 of module M00938.

[Further reactions]
- Adenosine => Inosine. Adenosine + H2O <=> Inosine + Ammonia (R01560, EC 3.5.4.4). Catalysed by purine-nucleoside/S-methyl-5'-thioadenosine phosphorylase / adenosine deaminase: pgeF (KMS41_07600).
- Inosine <=> Hypoxanthine. Inosine + Orthophosphate <=> Hypoxanthine + alpha-D-Ribose 1-phosphate (R01863, EC 2.4.2.1). Catalysed by purine-nucleoside/S-methyl-5'-thioadenosine phosphorylase / adenosine deaminase: pgeF.
- ADP <=> ATP. ATP + NDP <=> ADP + Nucleoside triphosphate (R00331, EC 2.7.4.6). Catalysed by nucleoside-diphosphate kinase: ndk.
- Guanosine <=> Guanine. Guanosine + Orthophosphate <=> Guanine + alpha-D-Ribose 1-phosphate (R02147, EC 2.4.2.1). Catalysed by purine-nucleoside/S-methyl-5'-thioadenosine phosphorylase / adenosine deaminase: pgeF.
- Adenine => Hypoxanthine. Adenine + H2O <=> Hypoxanthine + Ammonia (R01244, EC 3.5.4.2). Catalysed by adenine deaminase: ade (KMS41_15255).
- Hypoxanthine => IMP. IMP + Diphosphate <=> Hypoxanthine + 5-Phospho-alpha-D-ribose 1-diphosphate (R01132, EC 2.4.2.8). Catalysed by hypoxanthine phosphoribosyltransferase: hpt (KMS41_10095).
- dGMP => Deoxyguanosine. dGMP + H2O <=> Deoxyguanosine + Orthophosphate (R01968, EC 3.1.3.89). Catalysed by 5'-nucleotidase: KMS41_03170.
- Guanine => GMP. GMP + Diphosphate <=> Guanine + 5-Phospho-alpha-D-ribose 1-diphosphate (R01229, EC 2.4.2.22, 2.4.2.8). Catalysed by hypoxanthine phosphoribosyltransferase: hpt; xanthine phosphoribosyltransferase: gpt (KMS41_04945).
- dGMP <=> dGDP. ATP + dGMP <=> ADP + dGDP (R02090, EC 2.7.4.8). Catalysed by guanylate kinase: gmk.
- Uracil => UMP. UMP + Diphosphate <=> Uracil + 5-Phospho-alpha-D-ribose 1-diphosphate (R00966, EC 2.4.2.9). Catalysed by uracil phosphoribosyltransferase: upp (KMS41_08720).
- CMP <=> CDP. ATP + CMP <=> ADP + CDP (R00512, EC 2.7.4.25). Catalysed by CMP/dCMP kinase: cmk (KMS41_00145).
- dUMP => dUDP. ATP + dUMP <=> ADP + dUDP (R02098, EC 2.7.4.9). Catalysed by dTMP kinase: tmk.
- dUMP => Deoxyuridine. dUMP + H2O <=> Deoxyuridine + Orthophosphate (R02102, EC 3.1.3.89). Catalysed by 5'-nucleotidase: KMS41_03170.
- dCMP => Deoxycytidine. dCMP + H2O <=> Deoxycytidine + Orthophosphate (R01664, EC 3.1.3.89). Catalysed by 5'-nucleotidase: KMS41_03170.
- dCMP <=> dCDP. ATP + dCMP <=> ADP + dCDP (R01665, EC 2.7.4.25). Catalysed by CMP/dCMP kinase: cmk.
- dTMP => Thymidine. dTMP + H2O <=> Thymidine + Orthophosphate (R01569, EC 3.1.3.89). Catalysed by 5'-nucleotidase: KMS41_03170.
- dTTP => dTMP. dTTP + H2O <=> dTMP + Diphosphate (R11323, EC 3.6.1.9). Catalysed by nucleoside triphosphate diphosphatase: mazG (KMS41_05300).
- Adenosine <=> Adenine. Adenosine + Orthophosphate <=> Adenine + alpha-D-Ribose 1-phosphate (R01561, EC 2.4.2.1). Catalysed by purine-nucleoside/S-methyl-5'-thioadenosine phosphorylase / adenosine deaminase: pgeF.
- Xanthine => Xanthosine 5'-phosphate. Xanthosine 5'-phosphate + Diphosphate <=> Xanthine + 5-Phospho-alpha-D-ribose 1-diphosphate (R02142, EC 2.4.2.22, 2.4.2.8). Catalysed by hypoxanthine phosphoribosyltransferase: hpt; xanthine phosphoribosyltransferase: gpt.
- ATP => AMP. ATP + H2O <=> AMP + Diphosphate (R00087, EC 3.6.1.9). Catalysed by nucleoside triphosphate diphosphatase: mazG.
- GTP => GMP. GTP + H2O <=> GMP + Diphosphate (R00426, EC 3.6.1.9). Catalysed by nucleoside triphosphate diphosphatase: mazG.
- UTP => UMP. UTP + H2O <=> UMP + Diphosphate (R00662, EC 3.6.1.9). Catalysed by nucleoside triphosphate diphosphatase: mazG.
- CTP => CMP. CTP + H2O <=> CMP + Diphosphate (R00515, EC 3.6.1.9). Catalysed by nucleoside triphosphate diphosphatase: mazG.
- XTP => Xanthosine 5'-phosphate. XTP + H2O <=> Xanthosine 5'-phosphate + Diphosphate (R02720, EC 3.6.1.66). Catalysed by XTP/dITP diphosphohydrolase: rdgB (KMS41_00860).
- dIDP <=> dITP. ATP + dIDP <=> ADP + dITP (R03530, EC 2.7.4.6). Catalysed by nucleoside-diphosphate kinase: ndk.
- dITP => 2'-Deoxyinosine 5'-phosphate. dITP + H2O <=> 2'-Deoxyinosine 5'-phosphate + Diphosphate (R03531, EC 3.6.1.66). Catalysed by XTP/dITP diphosphohydrolase: rdgB.
- 2'-Deoxyinosine 5'-phosphate => Deoxyinosine. 2'-Deoxyinosine 5'-phosphate + H2O <=> Deoxyinosine + Orthophosphate (R12958, EC 3.1.3.89). Catalysed by 5'-nucleotidase: KMS41_03170.
- IDP <=> ITP. ATP + IDP <=> ADP + ITP (R00722, EC 2.7.4.6). Catalysed by nucleoside-diphosphate kinase: ndk.
- dAMP => Deoxyadenosine. dAMP + H2O <=> Deoxyadenosine + Orthophosphate (R02088, EC 3.1.3.89). Catalysed by 5'-nucleotidase: KMS41_03170.

[Modules complete in this genome]
- Adenine ribonucleotide biosynthesis, IMP => ADP,ATP (M00049)
- Guanine ribonucleotide biosynthesis, IMP => GDP,GTP (M00050)
- Pyrimidine ribonucleotide biosynthesis, UMP => UDP/UTP,CDP/CTP (M00052)
- Pyrimidine deoxyribonucleotide biosynthesis, UDP => dTTP (M00938)
